Lipopolysaccharide biosynthesis in Bordetella petrii
Subsystem of KBase model GCF_000067205.1, a genome-scale metabolic model of Bordetella petrii. It holds 18 reactions and 13 genes.
The model file names no subsystems; reactions are grouped by the subsystem or pathway that their identifiers have in BiGG, VMH, KEGG or MetaCyc, so a group may be only a fragment of its pathway.

1. phosphoenolpyruvate:D-arabinose-5-phosphate C-(1-carboxyvinyl)transferase (phosphate-hydrolysing, 2-carboxy-2-oxoethyl-forming) (rxn02331_c0), EC 2.5.1.55, 4.1.2.16
   H2O + Phosphoenolpyruvate + D-Arabinose5-phosphate => Phosphate + 3-Deoxy-D-manno-octulosonate8-phosphate  (cytosol)
   Genes: BPET_RS09155

2. 3-Deoxy-D-manno-octulosonate-8-phosphate 8-phosphohydrolase (rxn02404_c0), EC 3.1.3.45
   H2O + 3-Deoxy-D-manno-octulosonate8-phosphate => Phosphate + KDO  (cytosol)
   Genes: BPET_RS02260

3. CTP:3-deoxy-D-manno-octulosonate cytidylyltransferase (rxn02405_c0), EC 2.7.7.38
   CTP + KDO => PPi + H+ + CMP-KDO  (cytosol)
   Genes: BPET_RS13515

4. CMP-3-deoxy-D-manno-oct-2-ulosonate:lipid IVA 3-deoxy-D-manno-oct-2-ulosonate transferase (rxn03182_c0), EC 2.4.99.12
   CMP-KDO + Lipid IV(A) => CMP + H+ + KDO-lipid IV(A)  (cytosol)

5. CMP-3-deoxy-D-manno-oct-2-ulosonate:(KDO)-lipid IVA 3-deoxy-D-manno-oct-2-ulosonate transferase (rxn03439_c0), EC 2.4.99.13
   CMP-KDO + KDO-lipid IV(A) => CMP + H+ + kdo2-lipid iva  (cytosol)

6. Endotoxin Synthesis (lauroyl transferase) (rxn06865_c0), EC 2.3.1.-, 2.3.1.241
   kdo2-lipid iva + Dodecanoyl-ACP => Lauroyl-KDO2-lipid IV(A) + ACP  (cytosol)
   Genes: BPET_RS24205 and BPET_RS24210

7. Endotoxin Synthesis (myristoyl transferase) (rxn06848_c0), EC 2.3.1.-
   Lauroyl-KDO2-lipid IV(A) + Myristoyl-ACP => kdo2-lipid a + ACP  (cytosol)

8. (R)-3-Hydroxytetradecanoly-[acyl-carrier-protein]:UDP-N-acetyl-glucosamine 3-O-(3-hydroxytetradecanoyl)transferase (rxn06729_c0), EC 2.3.1.129
   UDP-N-acetylglucosamine + H+ + HMA => UDP-3-O-(beta-hydroxymyristoyl)-N-acetylglucosamine + ACP  (cytosol)
   Genes: BPET_RS12750

9. UDP-3-O-[(3R)-3-hydroxymyristoyl]-N-acetylglucosamine amidohydrolase (rxn03146_c0), EC 3.5.1.108
   H2O + UDP-3-O-(beta-hydroxymyristoyl)-N-acetylglucosamine <=> Acetate + UDP-3-O-(beta-hydroxymyristoyl)-D-glucosamine  (cytosol)
   Genes: BPET_RS03545

10. (3R)-3-hydroxymyristoyl-[acyl-carrier protein]:UDP-3-O-[(3R)-3-hydroxymyristoyl]-alpha-D-glucosamine N-acetyltransferase (rxn06723_c0), EC 2.3.1.191
   UDP-3-O-(beta-hydroxymyristoyl)-D-glucosamine + HMA => UDP-2,3-bis(3-hydroxytetradecanoyl)glucosamine + ACP  (cytosol)
   Genes: BPET_RS12760

11. UDP-2,3-bis(3-hydroxytetradecanoyl)glucosamine:2,3-bis-(3-hydroxytetradecanoyl)-alpha-D-glucosaminyl-1-phosphate 2,3-bis(3-hydroxytetradecanoyl)-glucosaminyltransferase (rxn03159_c0), EC 2.4.1.182
   UDP-2,3-bis(3-hydroxytetradecanoyl)glucosamine + Lipid X <=> UDP + Lipid A disaccharide  (cytosol)
   Genes: BPET_RS12745

12. ATP:2,3,2',3'-tetrakis(3-hydroxytetradecanoyl)-D-glucosaminyl-beta-D-1,6-glucosaminyl-alpha-phosphate 4-O'-phosphotransferase (rxn03181_c0), EC 2.7.1.130
   ATP + Lipid A disaccharide <=> ADP + H+ + Lipid IV(A)  (cytosol)
   Genes: BPET_RS13505

13. UDP-2,3-bis[(3R)-3-hydroxymyristoyl]-alpha-D-glucosamine 2,3-bis[(3R)-3-hydroxymyristoyl]-beta-D-glucosaminyl 1-phosphate phosphohydrolase (rxn03130_c0), EC 3.6.1.54
   H2O + UDP-2,3-bis(3-hydroxytetradecanoyl)glucosamine => 2 H+ + UMP + Lipid X  (cytosol)
   Genes: BPET_RS17535

14. D-glycero-beta-D-manno-heptose-7-phosphate aldose-ketose-isomerase (rxn03917_c0), EC 5.3.1.28
   Sedoheptulose7-phosphate => D-Glycero-D-manno-heptose7-phosphate  (cytosol)

15. ATP:D-glycero-beta-D-manno-heptose 7-phosphate 1-phosphotransferase (rxn03918_c0), EC 2.7.1.167
   ATP + D-Glycero-D-manno-heptose7-phosphate => ADP + H+ + D-Glycero-D-manno-heptose1-7-bisphosphate  (cytosol)

16. D-glycero-beta-D-manno-heptose 1,7-bisphosphate 7-phosphohydrolase (rxn03919_c0), EC 3.1.3.82
   H2O + D-Glycero-D-manno-heptose1-7-bisphosphate => Phosphate + D-Glycero-D-manno-heptose1-phosphate  (cytosol)
   Genes: BPET_RS12060

17. ATP:D-glycero-beta-D-manno-heptose 1-phosphate adenylyltransferase (rxn03916_c0), EC 2.7.7.70
   ATP + D-Glycero-D-manno-heptose1-phosphate => PPi + ADP-D-glycero-D-manno-heptose  (cytosol)

18. ADP-D-glycero-D-manno-heptose 6-epimerase (rxn03511_c0), EC 5.1.3.20
   ADP-D-glycero-D-manno-heptose <=> ADP-L-glycero-D-manno-heptose  (cytosol)
   Genes: BPET_RS09630

Genes: BPET_RS13505, BPET_RS09155, BPET_RS02260, BPET_RS12060, BPET_RS12745, BPET_RS12760, BPET_RS03545, BPET_RS13515, BPET_RS24205, BPET_RS24210, BPET_RS12750, BPET_RS17535, BPET_RS09630